Tyrosine metabolism in Pseudomonas fragi A22
Subsystem of AGORA2 Pseudomonas fragi A22, a genome-scale metabolic model of Pseudomonas fragi A22, version 2.01. It holds 4 reactions and 19 genes.
Reactions are grouped by the subsystem they have in other AGORA2 strains.

reaction | equation | compartment | EC | gene rule | PMID
PPND: prephenate dehydrogenase | NAD+ + Prephenate → 3-(4-hydroxyphenyl)pyruvate + CO2 + NADH | cytoplasm | 1.3.1.12 | O5G_RS0108920 | -
34HPPOR: 4-Hydroxyphenylpyruvate:Oxygen Oxidoreductase | 3-(4-hydroxyphenyl)pyruvate + O2 → CO2 + homogentisate | cytoplasm | 1.13.11.27 | O5G_RS0100985 or O5G_RS0113155 | -
TYRTA: Tyrosine Transaminase | 2-Oxoglutarate + L-tyrosine ⇌ 3-(4-hydroxyphenyl)pyruvate + L-glutamate | cytoplasm | 2.6.1.1, 2.6.1.5, 2.6.1.57, 2.6.1.9 | O5G_RS0118195 or O5G_RS0120565 or O5G_RS0101930 or O5G_RS0119275 or O5G_RS0119730 or O5G_RS0120600 or O5G_RS0101955 or O5G_RS0111780 or O5G_RS0106165 or O5G_RS0112245 or O5G_RS0111580 or O5G_RS0108205 or O5G_RS0113495 or O5G_RS0123150 or (O5G_RS0107270 and O5G_RS0108925) | -
PPND2: PrephenateNADP+ oxidoreductase(decarboxylating) | NADP+ + Prephenate → 3-(4-hydroxyphenyl)pyruvate + CO2 + NADPH | cytoplasm | 1.3.1.13 | O5G_RS0108920 | -

Genes: O5G_RS0100985, O5G_RS0113155, O5G_RS0108920, O5G_RS0118195, O5G_RS0120565, O5G_RS0101930, O5G_RS0119275, O5G_RS0119730, O5G_RS0120600, O5G_RS0101955, O5G_RS0111780, O5G_RS0106165, O5G_RS0112245, O5G_RS0111580, O5G_RS0108205, O5G_RS0113495, O5G_RS0123150, O5G_RS0107270, O5G_RS0108925